1496.2548.PATRIC.KEGGprot.bhi (csbl/cdifficile_diet_interactions): Nitrogen metabolism
Organism: an organism or community that the file does not name
7 reactions and 18 genes.
The model file names no subsystems; reactions are grouped by the subsystem or pathway that their identifiers have in BiGG, VMH, KEGG or MetaCyc, so a group may be only a fragment of its pathway.
The model names genes by KEGG entries, such as mzi:HWN40_01995. These are probably homologs, not this organism's own genes.

1. reduced ferredoxin:dinitrogen oxidoreductase (ATP-hydrolysing) (rxn06874_c), EC 1.18.6.1
   N2 + 8 Reducedferredoxin + 16 H2O + 16 ATP ⇌ 8 Oxidizedferredoxin + H2 + 16 ADP + 16 Phosphate + 2 NH3 + 6 H+  (cytosol)
   Genes: mzi:HWN40_01995 or metf:CFE53_03355

2. Ferredoxin--Nitrite Reductase (rxn32447_c), EC 1.7.7.1
   7 H+ + Nitrite + 6 Reducedferredoxin ⇌ 2 H2O + NH3 + 6 Oxidizedferredoxin  (cytosol)
   Genes: cdf:CD630_24310

3. ethylnitronate:oxygen 2-oxidoreductase (nitrite-forming) (rxn14250_c), EC 1.13.12.16
   Ethylnitronate + O2 + H+ + FMNH2 ⇌ H2O + FMN + Acetaldehyde + Nitrite  (cytosol)
   Genes: pdc:CDIF630_02349 or amij:EQM06_11510

4. ammonium-hydroxide:NADP+ oxidoreductase (rxn14028_c), EC 1.7.1.4
   Nitrite + 3 NADH + 4 H+ → NH4OH + H2O + 3 NAD  (cytosol)
   Genes: cia:BEN51_09555 or cbj:H04402_01403 or fva:FV113G1_06790 or ctc:CTC_02521

5. ATP:carbamate phosphotransferase (rxn01016_c), EC 2.7.2.2
   Carbamate + ATP ⇌ ADP + Carbamoylphosphate  (cytosol)
   Genes: cdf:CD630_35890 or haxi:HAALTHF_04080n or cdf:CD630_35880 or ctc:CTC_01706 or cdc:CD196_3383 or cdc:CD196_3382

6. Nitrile aminohydrolase (rxn00388_c), EC 3.5.5.1, 3.5.5.2, 3.5.5.5
   R-CN + 2 H2O ⇌ NH3 + Carboxylic acid  (cytosol)
   Genes: cdc:CD196_2686 or lrs:PX52LOC_04805

7. Hydroxylamine Reductase (Nadh) (rxn27936_c), EC 1.7.1.10, 1.7.99.1
   Hydroxylamine + NADH + 2 H+ → H2O + NAD + NH3  (cytosol)
   Genes: cdc:CD196_2031

Genes: cia:BEN51_09555, cbj:H04402_01403, fva:FV113G1_06790, ctc:CTC_02521, mzi:HWN40_01995, metf:CFE53_03355, pdc:CDIF630_02349, amij:EQM06_11510, cdf:CD630_35890, haxi:HAALTHF_04080n, cdf:CD630_35880, ctc:CTC_01706, cdc:CD196_3383, cdc:CD196_3382, cdc:CD196_2686, lrs:PX52LOC_04805, cdf:CD630_24310, cdc:CD196_2031